Cardiolipin Biosynthesis CL(18:1(11Z)/18:2(9Z,12Z)/18:2(9Z,12Z)/22:5(7Z,10Z,13Z,16Z,19Z)) (SMP0028695, PW029572)

Organism: Homo sapiens
Category: Metabolic

Summary:
Cardiolipin (CL) is an important component of the inner mitochondrial membrane where it constitutes about 20% of the total lipid composition. It is essential for the optimal function of numerous enzymes that are involved in mitochondrial energy metabolism. (Wikipedia) Cardiolipin biosynthesis occurs mainly in the mitochondria, but there also exists an alternative synthesis route for CDP-diacylglycerol that takes place in the endoplasmic reticulum. This second route may supplement this pathway. All membrane-localized enzymes are coloured dark green in the image. First, dihydroxyacetone phosphate (or glycerone phosphate) from glycolysis is used by the cytosolic enzyme glycerol-3-phosphate dehydrogenase [NAD(+)] to synthesize sn-glycerol 3-phosphate. Second, the mitochondrial outer membrane enzyme glycerol-3-phosphate acyltransferase esterifies an acyl-group to the sn-1 position of sn-glycerol 3-phosphate to form 1-acyl-sn-glycerol 3-phosphate (lysophosphatidic acid or LPA). Third, the enzyme 1-acyl-sn-glycerol-3-phosphate acyltransferase converts LPA into phosphatidic acid (PA or 1,2-diacyl-sn-glycerol 3-phosphate) by esterifying an acyl-group to the sn-2 position of the glycerol backbone. PA is then transferred to the inner mitochondrial membrane to continue cardiolipin synthesis. Fourth, magnesium-dependent phosphatidate cytidylyltransferase catalyzes the conversion of PA into CDP-diacylglycerol. Fifth, CDP-diacylglycerol--glycerol-3-phosphate 3-phosphatidyltransferase synthesizes phosphatidylglycerophosphate (PGP). Sixth, phosphatidylglycerophosphatase and protein-tyrosine phosphatase dephosphorylates PGP to form phosphatidylglycerol (PG). Last, cardiolipin synthase catalyzes the synthesis of cardiolipin by transferring a phosphatidyl group from a second CDP-diacylglycerol to PG. It requires a divalent metal cation cofactor.

Reactions and transport:
1. NADH + Dihydroxyacetone phosphate + Hydrogen Ion => NAD + Glycerol 3-phosphate; catalyst: Glycerol-3-phosphate dehydrogenase [NAD(+)], cytoplasmic (GPD1)
2. Glycerol 3-phosphate + cis-Vaccenoyl-CoA => Coenzyme A + LPA(18:1(11Z)/0:0); catalyst: Glycerol-3-phosphate acyltransferase 1, mitochondrial (GPAM)
3. Linoleoyl-CoA + LPA(18:1(11Z)/0:0) => Coenzyme A + PA(18:1(11Z)/18:2(9Z,12Z)); catalyst: 1-acyl-sn-glycerol-3-phosphate acyltransferase epsilon (AGPAT5)
4. PA(18:1(11Z)/18:2(9Z,12Z)) + Cytidine triphosphate => CDP-DG(18:1(11Z)/18:2(9Z,12Z)) + Pyrophosphate; catalyst: Phosphatidate cytidylyltransferase 2 (CDS2); EC 2.7.7.41
5. CDP-DG(18:1(11Z)/18:2(9Z,12Z)) + Glycerol 3-phosphate => Cytidine monophosphate + PGP(18:1(11Z)/18:2(9Z,12Z)); catalyst: CDP-diacylglycerol--glycerol-3-phosphate 3-phosphatidyltransferase, mitochondrial (PGS1); EC 2.7.8.5
6. PGP(18:1(11Z)/18:2(9Z,12Z)) + Water => PG(18:1(11Z)/18:2(9Z,12Z)) + Phosphate; catalyst: Phosphatidylglycerophosphatase and protein-tyrosine phosphatase 1 (PTPMT1)
7. CDP-DG(18:2(9Z,12Z)/22:5(7Z,10Z,13Z,16Z,19Z)) + PG(18:1(11Z)/18:2(9Z,12Z)) => Cytidine monophosphate + CL(18:1(11Z)/18:2(9Z,12Z)/18:2(9Z,12Z)/22:5(7Z,10Z,13Z,16Z,19Z)); catalyst: Cardiolipin synthase (CRLS1)

Linked pathways:
Glycolysis via Dihydroxyacetone phosphate

Proteins:
Phosphatidate cytidylyltransferase 2 (CDS2, O95674); Cardiolipin synthase (CRLS1, Q9UJA2); CDP-diacylglycerol--glycerol-3-phosphate 3-phosphatidyltransferase, mitochondrial (PGS1, Q32NB8); Glycerol-3-phosphate acyltransferase 1, mitochondrial (GPAM, Q9HCL2); Glycerol-3-phosphate dehydrogenase [NAD(+)], cytoplasmic (GPD1, P21695); Phosphatidylglycerophosphatase and protein-tyrosine phosphatase 1 (PTPMT1, Q8WUK0); 1-acyl-sn-glycerol-3-phosphate acyltransferase epsilon (AGPAT5, Q9NUQ2)

Metabolites:
CDP-DG(18:1(11Z)/18:2(9Z,12Z)); CDP-DG(18:2(9Z,12Z)/22:5(7Z,10Z,13Z,16Z,19Z)); CL(18:1(11Z)/18:2(9Z,12Z)/18:2(9Z,12Z)/22:5(7Z,10Z,13Z,16Z,19Z)); Coenzyme A; Cytidine monophosphate; Cytidine triphosphate; Dihydroxyacetone phosphate; Glycerol 3-phosphate; Hydrogen Ion; LPA(18:1(11Z)/0:0); Linoleoyl-CoA; NAD; NADH; PA(18:1(11Z)/18:2(9Z,12Z)); PG(18:1(11Z)/18:2(9Z,12Z)); PGP(18:1(11Z)/18:2(9Z,12Z)); Phosphate; Pyrophosphate; Water; cis-Vaccenoyl-CoA

References:
PMID 16678169, PMID 21173190, PMID 22409430, PMID 18238778, PMID 16460752, PMID 24549054, PMID 7772607, PMID 14702039, PMID 17974005